Benzoxazinoid biosynthesis in Polaromonas sp. (strain JS666 / ATCC BAA-500)
Subsystem of Path2Models BMID000000141774, a genome-scale metabolic model of Polaromonas sp. (strain JS666 / ATCC BAA-500). It holds 1 reaction and 2 genes.
The model assigns no subsystems; reactions are grouped by the KEGG pathway of their KEGG reaction, so a group may be only a fragment of its pathway. Arrows are two-way because the pipeline did not curate directions.

reaction | equation | compartment | EC | gene rule | PMID
MNXR5141_i: (1S,2R)-1-C-(indol-3-yl)glycerol 3-phosphate D-glyceraldehyde-3-phosphate-lyase | indole + D-glyceraldehyde 3-phosphate <-> (1S,2R)-1-C-(indol-3-yl)glycerol 3-phosphate(2-) | intracellular | 4.1.2.8, 4.2.1.20 | Bpro_3617 or MetaCyc_GHI4_4337_MONOMER | -